Pathway: Lysine degradation - Rhodococcus erythropolis PR4
KEGG pathway rer00310
Organism: Rhodococcus erythropolis PR4 (Prokaryotes > Bacteria > Actinomycetota > Rhodococcus)
The steps and any description are KEGG's general ones. This genome's genes are matched to them by orthology.
Class: Metabolism > Amino acid metabolism

Lysine degradation, bacteria, L-lysine => glutarate => succinate/acetyl-CoA (module M00957, partly present)
(1) L-Lysine => 5-Aminopentanamide. L-Lysine + Oxygen <=> 5-Aminopentanamide + CO2 + H2O (R00449, EC 1.13.12.2). Catalysed by lysine 2-monooxygenase: RER_05790.
(2) 5-Aminopentanamide => 5-Aminopentanoate. 5-Aminopentanamide + H2O <=> 5-Aminopentanoate + Ammonia (R02273, EC 3.5.1.30). Catalysed by 5-aminopentanamidase: RER_05780.
(3) 5-Aminopentanoate <=> 5-Oxopentanoate. 5-Aminopentanoate + 2-Oxoglutarate <=> 5-Oxopentanoate + L-Glutamate (R02274, EC 2.6.1.48). Catalysed by 4-aminobutyrate aminotransferase / (S)-3-amino-2-methylpropionate transaminase / 5-aminovalerate transaminase: gabT (RER_05820), gabT (RER_55640).
(4) 5-Oxopentanoate <=> Glutarate. 5-Oxopentanoate + NAD+ + H2O <=> Glutarate + NADH + H+ (R02401, EC 1.2.1.20). Catalysed by succinate-semialdehyde dehydrogenase / glutarate-semialdehyde dehydrogenase: RER_00920, gabD (RER_05830), RER_07860, gabD (RER_44340), RER_52260.
(5) Glutarate + 2-Oxoglutarate => (S)-2-Hydroxyglutarate + Succinate. Reaction R12216. No gene is listed for this step.
(6) (S)-2-Hydroxyglutarate => 2-Oxoglutarate. Reaction R12217. No gene is listed for this step.
(7) From the product of step 4: Glutarate => Glutaryl-CoA. Reaction R13035. No gene is listed for this step.
(8) Glutaryl-CoA => Crotonoyl-CoA. Glutaryl-CoA + Electron-transferring flavoprotein <=> Crotonoyl-CoA + Reduced electron-transferring flavoprotein + CO2 (R02488, EC 1.3.8.6). Catalysed by glutaryl-CoA dehydrogenase: gcdH (RER_48470).
(9) Crotonoyl-CoA => (S)-3-Hydroxybutanoyl-CoA. (S)-3-Hydroxybutanoyl-CoA <=> Crotonoyl-CoA + H2O (R03026, EC 4.2.1.17). Catalysed by enoyl-CoA hydratase: RER_23640, echA (RER_39510); 3-hydroxyacyl-CoA dehydrogenase / enoyl-CoA hydratase / 3-hydroxybutyryl-CoA epimerase: fadB (RER_03810).
(10) (S)-3-Hydroxybutanoyl-CoA <=> Acetoacetyl-CoA. (S)-3-Hydroxybutanoyl-CoA + NAD+ <=> Acetoacetyl-CoA + NADH + H+ (R01975, EC 1.1.1.35). Catalysed by 3-hydroxyacyl-CoA dehydrogenase / enoyl-CoA hydratase / 3-hydroxybutyryl-CoA epimerase: fadB.
(11) Acetoacetyl-CoA => Acetyl-CoA. 2 Acetyl-CoA <=> CoA + Acetoacetyl-CoA (R00238, EC 2.3.1.9). Catalysed by acetyl-CoA C-acetyltransferase: RER_02080, fadA (RER_03800), RER_04010, RER_09300, fadA (RER_11210), RER_12070, RER_38940, RER_42680, RER_43480, RER_44940, RER_44950, RER_51850, RER_52080, pcaF (RER_52910).

Further reactions
  L-2-Aminoadipate 6-semialdehyde <=> L-2-Aminoadipate (R13037). Catalysed by L-aminoadipate-semialdehyde dehydrogenase: pcd (RER_21070).
  Enzyme N6-(dihydrolipoyl)lysine => Enzyme N6-(lipoyl)lysine. Enzyme N6-(dihydrolipoyl)lysine + NAD+ <=> Enzyme N6-(lipoyl)lysine + NADH + H+ (R07618, EC 1.8.1.4). Catalysed by dihydrolipoyl dehydrogenase: lpd (RER_15390), lpd (RER_45940), lpd (RER_59830).
  (S)-5-Amino-3-oxohexanoic acid => Acetoacetate + L-3-Aminobutyryl-CoA. (S)-5-Amino-3-oxohexanoic acid + Acetyl-CoA <=> L-3-Aminobutyryl-CoA + Acetoacetate (R10564, EC 2.3.1.247). Catalysed by 3-keto-5-aminohexanoate cleavage enzyme: RER_51490.
  4-Trimethylammoniobutanal => 4-Trimethylammoniobutanoate. 4-Trimethylammoniobutanal + NAD+ + H2O <=> 4-Trimethylammoniobutanoate + NADH + H+ (R03283, EC 1.2.1.3). Catalysed by aldehyde dehydrogenase (NAD+): RER_05180, RER_07880, RER_08320, RER_08350, RER_11020, RER_33820, RER_49300, RER_57290, RER_pREL1-02580.

Compounds on the reference map, across all species
Acetyl-CoA; 2-Oxoglutarate; Glycine; Succinate; L-Lysine; Thiamin diphosphate; Butanoyl-CoA; Acetoacetate; 2-Oxoadipate; Acetoacetyl-CoA; L-Pipecolate; 5-Aminopentanoate; N6-(L-1,3-Dicarboxypropyl)-L-lysine; (S)-2,3,4,5-Tetrahydropyridine-2-carboxylate; Carnitine; Glutarate; Glutaryl-CoA; D-Lysine; Crotonoyl-CoA; L-2-Aminoadipate; 5-Aminopentanamide; (R)-2-Hydroxyglutarate; (3S)-3,6-Diaminohexanoate; (S)-3-Hydroxybutanoyl-CoA; 4-Trimethylammoniobutanal; 4-Trimethylammoniobutanoate; (3S,5S)-3,5-Diaminohexanoate; Procollagen 5-hydroxy-L-lysine; (3S)-3-Hydroxy-N6,N6,N6-trimethyl-L-lysine; Cadaverine; Protein lysine; N6-Acetyl-L-lysine; 5-Acetamidopentanoate; (S)-2-Hydroxyglutarate; 6-Amino-2-oxohexanoate; 5-Oxopentanoate; 5-Phosphooxy-L-lysine; (S)-5-Amino-3-oxohexanoic acid; N6,N6,N6-Trimethyl-L-lysine; D-Lysopine; L-2-Aminoadipate 6-semialdehyde; Delta1-Piperideine-2-carboxylate; 5-(D-Galactosyloxy)-L-lysine-procollagen; (2R,5S)-2,5-Diaminohexanoate; L-3-Aminobutyryl-CoA; Protein N6-methyl-L-lysine; Protein N6,N6-dimethyl-L-lysine; Protein N6,N6,N6-trimethyl-L-lysine; 6-Acetamido-2-oxohexanoate; 2-Amino-5-oxohexanoate; [Dihydrolipoyllysine-residue succinyltransferase] S-glutaryldihydrolipoyllysine; 5-Aminopentanal; Enzyme N6-(lipoyl)lysine; Enzyme N6-(dihydrolipoyl)lysine; L-Hydroxylysine; 4-Carboxy-1-hydroxybutyryl-ThPP

Related pathways
  Citrate cycle (TCA cycle); Lysine biosynthesis; Biotin metabolism
